Cardiolipin Biosynthesis CL(13:0/15:0/a-17:0/23:0) (SMP0304053)

Organism: Mus musculus
Category: Metabolite Pathway / Metabolic

Description:
Cardiolipin (CL) is an important component of the inner mitochondrial membrane where it constitutes about 20% of the total lipid composition. It is essential for the optimal function of numerous enzymes that are involved in mitochondrial energy metabolism (Wikipedia). Cardiolipin biosynthesis occurs mainly in the mitochondria, but there also exists an alternative synthesis route for CDP-diacylglycerol that takes place in the endoplasmic reticulum. This second route may supplement this pathway. All membrane-localized enzymes are coloured dark green in the image. First, dihydroxyacetone phosphate (or glycerone phosphate) from glycolysis is used by the cytosolic enzyme glycerol-3-phosphate dehydrogenase [NAD(+)] to synthesize sn-glycerol 3-phosphate. Second, the mitochondrial outer membrane enzyme glycerol-3-phosphate acyltransferase esterifies an acyl-group to the sn-1 position of sn-glycerol 3-phosphate to form 1-acyl-sn-glycerol 3-phosphate (lysophosphatidic acid or LPA). Third, the enzyme 1-acyl-sn-glycerol-3-phosphate acyltransferase converts LPA into phosphatidic acid (PA or 1,2-diacyl-sn-glycerol 3-phosphate) by esterifying an acyl-group to the sn-2 position of the glycerol backbone. PA is then transferred to the inner mitochondrial membrane to continue cardiolipin synthesis. Fourth, magnesium-dependent phosphatidate cytidylyltransferase catalyzes the conversion of PA into CDP-diacylglycerol. Fifth, CDP-diacylglycerol--glycerol-3-phosphate 3-phosphatidyltransferase synthesizes phosphatidylglycerophosphate (PGP). Sixth, phosphatidylglycerophosphatase and protein-tyrosine phosphatase dephosphorylates PGP to form phosphatidylglycerol (PG). Last, cardiolipin synthase catalyzes the synthesis of cardiolipin by transferring a phosphatidyl group from a second CDP-diacylglycerol to PG. It requires a divalent metal cation cofactor.

References:
PMID 3027100, PMID 3755721, PMID 3015943, PMID 1721057, PMID 16682971, PMID 16141072